GCA_013009555.1 (dienerlab/2026_strain_course): oleandomycin activation/inactivation
Organism: an organism or community that the file does not name
3 reactions and 7 genes.

reaction | equation | compartment | EC | gene rule | PMID
ATP phosphohydrolase (protein-secreting) | H2O + ATP => H+ + Phosphate + ADP | cytosol | 7.1.2.2 | CP046176_1_1831 or CP046176_1_2532 or CP046176_1_2521 or CP046176_1_3762 | -
xenobiotic-transporting ATPase | H2O [cytosol] + ATP [cytosol] + Puromycin [cytosol] => H+ [cytosol] + Phosphate [cytosol] + ADP [cytosol] + Puromycin [extracellular space] | several | 7.6.2.2 | CP046176_1_1290 or CP046176_1_4378 or CP046176_1_4522 | -
Clavulanate-exporting ATPase | H2O [cytosol] + ATP [cytosol] + Clavulanate [cytosol] => H+ [cytosol] + Phosphate [cytosol] + ADP [cytosol] + Clavulanate [extracellular space] | several | 7.6.2.2 | CP046176_1_1290 or CP046176_1_4378 or CP046176_1_4522 | -

Genes: CP046176_1_1831, CP046176_1_2532, CP046176_1_2521, CP046176_1_3762, CP046176_1_1290, CP046176_1_4378, CP046176_1_4522